AGORA2 Streptococcus pneumoniae GA47360: Vitamin B6 metabolism
Organism: Streptococcus pneumoniae GA47360
4 reactions and 4 genes.

1. 4-Hydroxy-L-threonine synthase (4HTHRS), EC 4.2.3.1
   H2O + O-Phospho-4-hydroxy-L-threonine -> 4-Hydroxy-L-threonine + phosphate  (cytosol)
   Genes: SPAR92_RS13200

2. Pyridoxine biosynthesis glutamine amidotransferase (PLPS), EC 2.4.2.-
   Glyceraldehyde 3-phosphate + L-glutamine + D-ribulose 5-phosphate(2-) -> L-glutamate + 3 H2O + H+ + phosphate + Pyridoxal 5-phosphate  (cytosol)
   Genes: SPAR92_RS10135 or SPAR92_RS10140

3. Pyridoxine:Oxygen Oxidoreductase (Deaminating) irreversible (r0389i)
   O2 + Pyridoxine -> Hydrogen peroxide + Pyridoxal  (cytosol)

4. Pyridoxal Kinase (PYDXK), EC 2.7.1.35
   ATP + Pyridoxal -> ADP + H+ + Pyridoxal 5-phosphate  (cytosol)
   Genes: 760833.3.1554_12.peg

Genes: SPAR92_RS13200, SPAR92_RS10135, SPAR92_RS10140, 760833.3.1554_12.peg